TCA cycle III (animals) in Streptococcus equinus
Subsystem of Generated by homology with MetaCyc database (JunGeng/Microbiota-D3), a genome-scale metabolic model of Streptococcus equinus. It holds 3 reactions and 3 genes.

- acetyl-CoA + oxaloacetate + H2O -> citrate + CoA + H+ in the system. citrate synthase (EC 2.3.3.16, 2.3.3.1), encoded by WP_045798094.1. Rhea 16846; KEGG R00351.
- citrate <-> cis-aconitate + H2O in the system. citrate hydro-lyase;citrate dehydratase;citrate hydro-lyase (cis-aconitate-forming);aconitase;aconitate hydratase;Cytoplasmic aconitate hydratase, encoded by WP_045798095.1. Rhea 10231; KEGG R01325.
- Oxo-glutarate-dehydrogenase-DH-lipoyl + succinyl-CoA <-> CoA + Oxo-glutarate-dehydro-suc-DH-lipoyl in the system. dihydrolipoyltranssuccinylase;dihydrolipoyllysine-residue succinyltransferase (EC 2.3.1.61), encoded by WP_045798561.1. KEGG R01940, R02570.